A KEGG organism pathway
Organism: Methylobacterium sp. CLZ (Prokaryotes > Bacteria > Alphaproteobacteria > Methylobacterium)
The steps and any description are KEGG's general ones. This genome's genes are matched to them by orthology.
Only part of this genome's gene assignments is listed here.

Interactions and regulation (reference wiring, genes placed by orthology)
Key: -> activation, -| inhibition, => induced expression, =| repressed expression, --- binding, -+- dissociation, ..> indirect effect, -/- lost interaction, ... state change.
CLZ_16865 [cheBR] -> CLZ_10825 [mcp]/CLZ_13005 [mcp] (methylation, inhibition)
cheB/CLZ_06010 [cheB]/CLZ_16865 [cheBR] -> CLZ_10825 [mcp]/CLZ_13005 [mcp] (demethylation, inhibition)
the complex of fliN + fliM/CLZ_02735 [fliM] + fliG ..> motA/CLZ_24235 [motA]
Dipeptide -> CLZ_09430 [dppA]

Genes
fliG (CLZ_02715): flagellar motor switch protein FliG [K02410]
fliG (CLZ_20175): flagellar motor switch protein FliG [K02410]
CLZ_02735: flagellar motor switch protein FliM [K02416]
fliM (CLZ_13985): flagellar motor switch protein FliM [K02416]
fliN (CLZ_02720): flagellar motor switch protein FliN [K02417]
fliN (CLZ_20165): flagellar motor switch protein FliN [K02417]
fliN (CLZ_20795): flagellar motor switch protein FliN [K02417]
motA (CLZ_02740): chemotaxis protein MotA [K02556]
CLZ_24235: chemotaxis protein MotA [K02556]
CLZ_10825: PAS domain-containing protein [K03406]
CLZ_13005: HAMP domain-containing protein [K03406]
CLZ_06010: two-component system, chemotaxis family, protein-glutamate methylesterase/glutaminase [K03412; EC 3.1.1.61, 3.5.1.44]
cheB (CLZ_07950): two-component system, chemotaxis family, protein-glutamate methylesterase/glutaminase [K03412; EC 3.1.1.61, 3.5.1.44]
cheB (CLZ_12960): two-component system, chemotaxis family, protein-glutamate methylesterase/glutaminase [K03412; EC 3.1.1.61, 3.5.1.44]
CLZ_13175: chemotaxis protein CheZ [K03414]
CLZ_09430: dipeptide transport system substrate-binding protein [K12368]
CLZ_16865: PAS domain-containing protein [K13924; EC 2.1.1.80, 3.1.1.61]

The pathway described above: Bacterial chemotaxis - Methylobacterium sp. CLZ
KEGG pathway mecl02030
Class: Cellular Processes > Cell motility
